Steroid biosynthesis in Saccharomyces cerevisiae
Subsystem of Saccharomyces cerevisiae-M-839.6428285154557 (SandraCastilloPriego/CarveFungi), a genome-scale metabolic model of Saccharomyces cerevisiae. It holds 20 reactions and 2 genes.
The model file names no subsystems; reactions are grouped by the subsystem or pathway that their identifiers have in BiGG, VMH, KEGG or MetaCyc, so a group may be only a fragment of its pathway.

1. episterol,ferrocytochrome b5:oxygen oxidoreductase 5,6-dehydrogenating (1.14.19.20) (UF00445_R)
   9xi-episterol + 2 ferrocytochrome b5 + 2 H+ + dioxygen -> 5,7,24(28)-ergostatrienol + 2 ferricytochrome b5 + 2 water  (endoplasmic reticulum)

2. ergosta-5,7,24(28)-trien-3beta-ol,NADPH:oxygen oxidoreductase (22,23-dehydrogenating) (1.14.19.41) (UF00447_R)
   5,7,24(28)-ergostatrienol + H+ + NADPH(4-) + dioxygen -> ergosta-5,7,22,24(28)-tetraen-3beta-ol + 2 water + NADP(3-)  (endoplasmic reticulum)

3. ergosterol:NADP+ Delta24(24(1))-oxidoreductase (1.3.1.71) (UF00603_R)
   ergosta-5,7,22,24(28)-tetraen-3beta-ol + H+ + NADPH(4-) -> ergosterol + NADP(3-)  (endoplasmic reticulum)

4. sterol O-acyltransferase (2.3.1.26) (UF00982_R)
   acyl-CoA + ergosterol + 2 H+ -> coenzyme A(4-) + ergosteryl ester  (endoplasmic reticulum)

5. sterol-4alpha-carboxylate 3-dehydrogenase (1.1.1.170) (UF00065_R)
   4beta-methylzymosterol-4alpha-carboxylate + NADP(3-) -> 3-dehydro-4alpha-methylzymosterol + carbon dioxide + NADPH(4-)  (endoplasmic reticulum)

6. 4alpha-methylzymosterol:NADP+ 3-oxidoreductase (1.1.1.270) (UF00104_R)
   3-dehydro-4alpha-methylzymosterol + H+ + NADPH(4-) -> 4alpha-methylzymosterol + NADP(3-)  (endoplasmic reticulum)

7. squalene.NADPH-hemoprotein:oxygen oxidoreductase (2.3-epoxidizing) (1.14.14.17) (UF00418_R)
   H+ + NADPH(4-) + dioxygen + squalene -> (S)-2,3-epoxysqualene + water + NADP(3-)  (endoplasmic reticulum)

8. (S)-2.3-Epoxysqualene mutase (cyclizing. lanosterol-forming) (5.4.99.7) (UF02236_R)
   (S)-2,3-epoxysqualene -> lanosterol  (endoplasmic reticulum)

9. sterol O-acyltransferase (2.3.1.26) (UF00984_R)
   acyl-CoA + lanosterol + 2 H+ -> coenzyme A(4-) + lanosteryl ester  (endoplasmic reticulum)

10. 4.4-dimethyl-5a-cholesta-8.24-dien-3b-ol:NADP+ D14-oxidoreductase (1.3.1.70) (UF00602_R)
   4,4-dimethyl-5alpha-cholesta-8,14,24-trien-3beta-ol + H+ + NADPH(4-) -> 14-demethyllanosterol + NADP(3-)  (endoplasmic reticulum)

11. methylsterol monooxygenase (1.14.18.9) (UF00428_CR)
   14-demethyllanosterol [endoplasmic reticulum] + 2 ferrocytochrome b5 [cytosol] + 2 H+ [endoplasmic reticulum] + dioxygen [endoplasmic reticulum] -> 4alpha-hydroxymethyl-4beta-methyl-5alpha-cholesta-8,24-dien-3beta-ol [endoplasmic reticulum] + 2 ferricytochrome b5 [cytosol] + water [endoplasmic reticulum]

12. methylsterol monooxygenase (1.14.18.9) (UF00428_RR)
   14-demethyllanosterol + 2 ferrocytochrome b5 + 2 H+ + dioxygen -> 4alpha-hydroxymethyl-4beta-methyl-5alpha-cholesta-8,24-dien-3beta-ol + 2 ferricytochrome b5 + water  (endoplasmic reticulum)

13. S-Adenosyl-L-methionine:zymosterol C-methyltransferase (2.1.1.41) (UF00840_C)
   S-adenosyl-L-methionine zwitterion + zymosterol -> S-adenosyl-L-homocysteine zwitterion + fecosterol + 2 H+  (cytosol)
   Genes: NP_013706.1

14. (5.3.3.5) (UF02177_C)
   fecosterol -> 9xi-episterol  (cytosol)

15. sterol O-acyltransferase (2.3.1.26) (UF00981_R)
   acyl-CoA + 9xi-episterol + 2 H+ -> coenzyme A(4-) + episterol ester  (endoplasmic reticulum)

16. sterol O-acyltransferase (2.3.1.26) (UF00983_R)
   acyl-CoA + fecosterol + 2 H+ -> coenzyme A(4-) + fecosterol ester  (endoplasmic reticulum)

17. sterol O-acyltransferase (2.3.1.26) (UF00986_R)
   acyl-CoA + zymosterol + 2 H+ -> coenzyme A(4-) + zymosterol ester  (endoplasmic reticulum)

18. cholesterol ester acylhydrolase (3.1.1.13) (UF01519_L)
   cholesterol ester + water -> fatty acid + cholesterol  (lipid particle)

19. Acyl-CoA:cholesterol O-acyltransferase (2.3.1.26) (UF00985_C)
   acyl-CoA + cholesterol + 2 H+ <-> coenzyme A(4-) + cholesterol ester  (cytosol)

20. cholesterol ester acylhydrolase (3.1.1.13) (UF01519_C)
   cholesterol ester + water -> fatty acid + cholesterol  (cytosol)
   Genes: NP_013015.1